Fatty Acid Degradation in an organism or community that the file does not name
Subsystem of allWorkspace (diCenzo-GC/Tn-Core), a genome-scale metabolic model of an organism or community that the file does not name. It holds 5 reactions and 13 genes.
The model file names no subsystems; reactions are grouped by the subsystem or pathway that their identifiers have in BiGG, VMH, KEGG or MetaCyc, so a group may be only a fragment of its pathway.

reaction | equation | compartment | EC | gene rule | PMID
(S)-3-Hydroxybutanoyl-CoA 3-epimerase | (S)-3-Hydroxybutyryl-CoA <-> (R)-3-Hydroxybutanoyl-CoA | cytosol | 5.1.2.3 | smc02227 | -
(S)-3-Hydroxybutanoyl-CoA:NAD+ oxidoreductase | NAD + (S)-3-Hydroxybutyryl-CoA <-> H+ + NADH + Acetoacetyl-CoA | cytosol | 1.1.1.211, 1.1.1.35 | (smc01638 or smc02227) and smc02227 | -
Acetyl-CoA:acetyl-CoA C-acetyltransferase | 2 Acetyl-CoA <-> CoA + Acetoacetyl-CoA | cytosol | 2.3.1.9 | (smc00262 or smc02228 or smc00966) or (smb20589 or smc02228 or smc00966 or sma1450 or smc03879) | -
(S)-3-Hydroxybutanoyl-CoA hydro-lyase | (S)-3-Hydroxybutyryl-CoA <-> H2O + Crotonyl-CoA | cytosol | 4.2.1.-, 4.2.1.17, 4.2.1.55 | smb21633 or smc01806 or smc01669 or smc00976 | -
Butanoyl-CoA:oxygen 2-oxidoreductase | Crotonyl-CoA + FADH2 -> Butyryl-CoA + FAD | cytosol | 1.3.3.6, 1.3.8.1, 1.3.99.- | smb21121 | -

Genes: smc02227, smb21121, smc01638, smb21633, smc01806, smc01669, smc00976, smc00262, smc02228, smc00966, smb20589, sma1450, smc03879